AGORA2 Streptococcus agalactiae MRI Z1 213: Sulfur metabolism
Organism: Streptococcus agalactiae MRI Z1 213
5 reactions and 9 genes.

1. S-Alkyl-L-cysteine S-oxide alkyl-sulfenate-lyase (ACOASL)
   S-Alkyl-L-cysteine S-oxide <-> 2-aminoacrylic acid + Alkyl sulfenate  (cytosol)
   Genes: SAG0161_RS122570

2. thiol-containing-reductant:hydroperoxide oxidoreductase (H2O2OR)
   2 Aryl thiol + Hydroperoxide <-> H2O + alcohol + Oxidized thiol-containing reductant (R-S-S-R)  (cytosol)
   Genes: ahpC

3. 2-mercaptoethanesulfonate,acetoacetate:NADP+ oxidoreductase (MESAAOR)
   Acetoacetate + Coenzyme M + NADP+ <-> CO2 + NADPH + 2-(2-Oxopropylthio)ethanesulfonate  (cytosol)
   Genes: WP_000272352.1

4. Thioredoxin reductase (EC 1.8.1.9) (TRDRr)
   H+ + NADPH + Oxidized thioredoxin <-> NADP+ + Reduced thioredoxin  (cytosol)
   Genes: SAG0161_RS115195 or SAG0161_RS120525

5. Thiosulfate thiol sulfurtransferase (TSULST)
   2 Reduced glutathione + thiosulfate(2-) <-> Oxidized glutathione + Hydrogen sulfide + Sulfite  (cytosol)
   Genes: SAG0161_RS123360 or WP_000639602.1 or WP_000173345.1 or WP_000863499.1